Monobactam biosynthesis - Wolbachia endosymbiont of Dirofilaria (Dirofilaria) immitis
KEGG pathway wef00261
Organism: Wolbachia endosymbiont of Dirofilaria (Dirofilaria) immitis (Prokaryotes > Bacteria > Alphaproteobacteria > Wolbachia)
Projected from a reference pathway through KEGG orthologs, so not all of it need apply to this organism.
Class: Metabolism > Biosynthesis of other secondary metabolites

Monobactams are beta-lactam antibiotics containing a monocyclic beta-lactam nucleus, which is structurally different from penicillin and cephalosporin core structures with another fused ring. This diagram shows biosynthesis of nocardicin A, a naturally occurring monobactam, via the pentapeptide formed by condensation of L-4-hydroxyphenylglycine (L-pHPG), L-arginine and L-serine. Other naturally occurring monobactams are also shown but the biosynthetic pathway is not yet fully characterized. Sulfazecin and other 3-aminomonobactamic acid derivatives are derived from serine or threonine, and tabtoxinine-beta-lactam is a phytotoxin. Aztreonam, a synthetic monobactam originally isolated as SQ 26,180 from Chromobacterium violaceum, is the first clinically used monobactam.

Reactions
  L-Aspartate => 4-Phospho-L-aspartate. ATP + L-Aspartate <=> ADP + 4-Phospho-L-aspartate (R00480, EC 2.7.2.4). Catalysed by aspartate kinase: GOY12_02410.
  Pyruvate + L-Aspartate 4-semialdehyde => (2S,4S)-4-Hydroxy-2,3,4,5-tetrahydrodipicolinate. L-Aspartate 4-semialdehyde + Pyruvate <=> (2S,4S)-4-Hydroxy-2,3,4,5-tetrahydrodipicolinate + H2O (R10147, EC 4.3.3.7). Catalysed by 4-hydroxy-tetrahydrodipicolinate synthase: GOY12_02685.
  (2S,4S)-4-Hydroxy-2,3,4,5-tetrahydrodipicolinate => 2,3,4,5-Tetrahydrodipicolinate. 2,3,4,5-Tetrahydrodipicolinate + NAD+ + H2O <=> (2S,4S)-4-Hydroxy-2,3,4,5-tetrahydrodipicolinate + NADH + H+ (R04198, EC 1.17.1.8). Catalysed by 4-hydroxy-tetrahydrodipicolinate reductase: GOY12_01870.
  (2S,4S)-4-Hydroxy-2,3,4,5-tetrahydrodipicolinate => 2,3,4,5-Tetrahydrodipicolinate. 2,3,4,5-Tetrahydrodipicolinate + NADP+ + H2O <=> (2S,4S)-4-Hydroxy-2,3,4,5-tetrahydrodipicolinate + NADPH + H+ (R04199, EC 1.17.1.8). Catalysed by 4-hydroxy-tetrahydrodipicolinate reductase: GOY12_01870.

Other genes on the map
  GOY12_03330: aspartate-semialdehyde dehydrogenase [K00133; EC 1.2.1.11]
